Listeria_monocytogenes_serotype_7_SLCC_2482 (opencobra/cobratoolbox): Nucleotide interconversion
Organism: Listeria monocytogenes serotype 7
61 reactions and 26 genes.

1. Adenylate Kinase (ADK1), EC 2.7.4.3
   AMP + ATP <-> 2 ADP  (cytosol)
   Genes: 863767.5.peg.2632

2. adenylate kinase (Inorganic triphosphate) (ADK2), EC 2.7.4.3
   AMP + triphosphate(5-) <-> ADP + Diphosphate  (cytosol)
   Genes: 863767.5.peg.2632

3. Adentylate Kinase (GTP) (ADK3), EC 2.7.4.10, 2.7.4.4
   AMP + GTP <-> ADP + GDP  (cytosol)
   Genes: 863767.5.peg.2632

4. Adenylate Cyclase (ADNCYC), EC 4.6.1.1
   ATP -> 3,5-cyclic AMP(1-) + Diphosphate  (cytosol)
   Genes: 863767.5.peg.1016

5. ADPribose Diphosphatase (ADPRDP), EC 3.6.1.13
   ADPribose + H2O -> AMP + 2 H+ + alpha-D-Ribose 5-phosphate  (cytosol)
   Genes: 863767.5.peg.488 or 863767.5.peg.2032

6. Adenylosuccinate Synthase (ADSS), EC 6.3.4.4
   L-aspartate(1-) + GTP + IMP -> N6-(1,2-Dicarboxyethyl)-AMP + GDP + 2 H+ + phosphate  (cytosol)
   Genes: 863767.5.peg.62

7. 3, 5-Bisphosphate Nucleotidase (BPNT), EC 3.1.3.7, 3.1.3.97
   H2O + adenosine 3,5-bismonophosphate(4-) -> AMP + phosphate  (cytosol)

8. ATPcytidine 5-Phosphotransferase (CYTDK1), EC 2.7.1.213, 2.7.1.48
   ATP + Cytidine -> ADP + CMP + H+  (cytosol)
   Genes: 863767.5.peg.1557

9. cytidine kinase (GTP) (CYTDK2), EC 2.7.1.213, 2.7.1.48
   Cytidine + GTP -> CMP + GDP + H+  (cytosol)
   Genes: 863767.5.peg.1557

10. Cytidylate Kinase (CMP) (CYTK1), EC 2.7.4.14, 2.7.4.25
   ATP + CMP <-> ADP + CDP  (cytosol)
   Genes: 863767.5.peg.2004

11. adenylate kinase (CTP) (ADK5)
   AMP + CTP <-> ADP + CDP  (cytosol)
   Genes: 863767.5.peg.2632

12. Nucleoside-Diphosphate Kinase (ATP:CDP) (NDPK3), EC 2.7.4.6
   ATP + CDP <-> ADP + CTP  (cytosol)
   Genes: 863767.5.peg.1994

13. ribonucleoside-triphosphate reductase (CTP) (RNTR3), EC 1.17.4.2
   CTP + Reduced thioredoxin -> dCTP + H2O + Oxidized thioredoxin  (cytosol)
   Genes: 863767.5.peg.286

14. adenylate kinase (dCTP) (ADK8)
   AMP + dCTP <-> ADP + dCDP  (cytosol)
   Genes: 863767.5.peg.2632

15. Cytidylate Kinase (dCMP) (CYTK2), EC 2.7.4.13, 2.7.4.14, 2.7.4.25
   ATP + dCMP <-> ADP + dCDP  (cytosol)
   Genes: 863767.5.peg.2004

16. Nucleoside-Diphosphate Kinase (ATP:dCDP) (NDPK7), EC 2.7.4.6
   ATP + dCDP <-> ADP + dCTP  (cytosol)
   Genes: 863767.5.peg.1994

17. Ribonucleoside-Diphosphate Reductase (CDP) (RNDR3), EC 1.17.4.1
   CDP + Reduced thioredoxin -> dCDP + H2O + Oxidized thioredoxin  (cytosol)
   Genes: 863767.5.peg.2220 or 863767.5.peg.2221

18. Deoxyuridine Kinase (ATP:Deoxyuridine) (DURIK1), EC 2.7.1.145, 2.7.1.21
   ATP + Deoxyuridine -> ADP + dUMP + H+  (cytosol)
   Genes: 863767.5.peg.2555

19. Thymidylate Synthase (TMDS), EC 2.1.1.45
   dUMP + 5,10-Methylenetetrahydrofolate -> 7,8-Dihydrofolate + dTMP  (cytosol)
   Genes: 863767.5.peg.1940

20. DTMP Kinase (DTMPK), EC 2.7.4.12, 2.7.4.13, 2.7.4.9
   ATP + dTMP -> ADP + dTDP  (cytosol)
   Genes: 863767.5.peg.2720

21. adenylate kinase (dTTP) (ADK10)
   AMP + dTTP <-> ADP + dTDP  (cytosol)
   Genes: 863767.5.peg.2632

22. Nucleoside-Diphosphate Kinase (ATP:dTDP) (NDPK4), EC 2.7.4.6
   ATP + dTDP <-> ADP + dTTP  (cytosol)
   Genes: 863767.5.peg.1994

23. ATP:dUMP Phosphotransferase (URIDK3)
   ATP + dUMP <-> ADP + dUDP  (cytosol)
   Genes: 863767.5.peg.1369

24. adenylate kinase (dUTP) (ADK11)
   AMP + dUTP <-> ADP + dUDP  (cytosol)
   Genes: 863767.5.peg.2632

25. Nucleoside-Diphosphate Kinase (ATP:dUDP) (NDPK6), EC 2.7.4.6
   ATP + dUDP <-> ADP + dUTP  (cytosol)
   Genes: 863767.5.peg.1994

26. Deoxyuridine Phosphorylase (DURIPP), EC 2.4.2.1, 2.4.2.2, 2.4.2.3
   Deoxyuridine + phosphate <-> 2-Deoxy-D-ribose 1-phosphate + uracil  (cytosol)
   Genes: 863767.5.peg.2053 or (863767.5.peg.2020 or 863767.5.peg.1922)

27. IMP Dehydrogenase (IMPD), EC 1.1.1.205
   H2O + IMP + NAD+ -> H+ + NADH + Xanthosine 5-phosphate  (cytosol)
   Genes: 863767.5.peg.147 or 863767.5.peg.2787

28. GMP Synthase (GMPS2), EC 6.3.5.2
   ATP + L-glutamine + H2O + Xanthosine 5-phosphate -> AMP + L-glutamate(1-) + GMP + 2 H+ + Diphosphate  (cytosol)
   Genes: 863767.5.peg.1148

29. Guanylate Kinase (GMP:ATP) (GK1), EC 2.7.4.8
   ATP + GMP <-> ADP + GDP  (cytosol)
   Genes: 863767.5.peg.1893

30. guanylate kinase (GMPdATP) (GK2), EC 2.7.4.8
   dATP + GMP <-> dADP + GDP  (cytosol)
   Genes: 863767.5.peg.1893

31. adenylate kinase (dATP) (ADK7)
   AMP + dATP <-> ADP + dADP  (cytosol)
   Genes: 863767.5.peg.2632

32. Nucleoside-Diphosphate Kinase (ATP:dADP) (NDPK8), EC 2.7.4.6
   ATP + dADP <-> ADP + dATP  (cytosol)
   Genes: 863767.5.peg.1994

33. ATP:AMP Phosphotransferase Ec:2.7.4.11 (r0345)
   ATP + dAMP(2-) <-> ADP + dADP  (cytosol)
   Genes: 863767.5.peg.2632

34. 5-Nucleotidase (GMP) (NTD9), EC 3.1.3.5
   GMP + H2O -> Guanosine + phosphate  (cytosol)
   Genes: 863767.5.peg.145

35. 5-Nucleotidase (XMP) (NTD10), EC 3.1.3.5
   H2O + Xanthosine 5-phosphate -> phosphate + xanthosine  (cytosol)
   Genes: 863767.5.peg.145

36. Purine-Nucleoside Phosphorylase (Xanthosine) (PUNP7), EC 2.4.2.-, 2.4.2.1
   phosphate + xanthosine <-> alpha-D-Ribose 1-phosphate + Xanthine  (cytosol)
   Genes: 863767.5.peg.2020 or 863767.5.peg.1922

37. Purine-Nucleoside Phosphorylase (Adenosine) (PUNP1), EC 2.4.2.1
   Adenosine + phosphate <-> Adenine + alpha-D-Ribose 1-phosphate  (cytosol)
   Genes: 863767.5.peg.2020 or 863767.5.peg.1922

38. adenine deaminase (ADD), EC 3.5.4.2
   Adenine + H2O + H+ -> Hypoxanthine + Ammonium  (cytosol)
   Genes: 863767.5.peg.1806

39. Nucleoside-Diphosphate Kinase (ATP:GDP) (NDPK1), EC 2.7.4.6
   ATP + GDP <-> ADP + GTP  (cytosol)
   Genes: 863767.5.peg.1994

40. Nucleoside-Diphosphate Kinase (ATP:UDP) (NDPK2), EC 2.7.4.6
   ATP + UDP <-> ADP + UTP  (cytosol)
   Genes: 863767.5.peg.1994

41. CTP Synthase (NH3) (CTPS1), EC 6.3.4.2
   ATP + Ammonium + UTP -> ADP + CTP + 2 H+ + phosphate  (cytosol)
   Genes: 863767.5.peg.2571

42. UTPcytidine 5-phosphotransferase (CYTDK4)
   Cytidine + UTP -> CMP + H+ + UDP  (cytosol)
   Genes: 863767.5.peg.1557

43. ribonucleoside-triphosphate reductase (UTP) (RNTR4), EC 1.17.4.2
   Reduced thioredoxin + UTP -> dUTP + H2O + Oxidized thioredoxin  (cytosol)
   Genes: 863767.5.peg.286

44. Uridine triphosphate:AMP phosphotransferase (UTPATPT)
   AMP + UTP <-> ADP + UDP  (cytosol)
   Genes: 863767.5.peg.2632

45. 5-Nucleotidase (AMP) (NTD7), EC 3.1.3.5
   AMP + H2O -> Adenosine + phosphate  (cytosol)
   Genes: 863767.5.peg.145

46. Ribonucleoside-Diphosphate Reductase (ADP) (RNDR1), EC 1.17.4.1
   ADP + Reduced thioredoxin -> dADP + H2O + Oxidized thioredoxin  (cytosol)
   Genes: 863767.5.peg.2220 or 863767.5.peg.2221

47. Ribonucleoside-Diphosphate Reductase (GDP) (RNDR2), EC 1.17.4.1
   GDP + Reduced thioredoxin -> dGDP + H2O + Oxidized thioredoxin  (cytosol)
   Genes: 863767.5.peg.2220 or 863767.5.peg.2221

48. adenylate kinase (dGTP) (ADK9)
   AMP + dGTP <-> ADP + dGDP  (cytosol)
   Genes: 863767.5.peg.2632

49. Deoxyguanylate Kinase (dGMP:ATP) (DGK1), EC 2.7.4.12, 2.7.4.13, 2.7.4.8
   ATP + dGMP <-> ADP + dGDP  (cytosol)
   Genes: 863767.5.peg.1893

50. Nucleoside-Diphosphate Kinase (ATP:dGDP) (NDPK5), EC 2.7.4.6
   ATP + dGDP <-> ADP + dGTP  (cytosol)
   Genes: 863767.5.peg.1994

51. Ribonucleoside-Diphosphate Reductase (UDP) (RNDR4), EC 1.17.4.1
   Reduced thioredoxin + UDP -> dUDP + H2O + Oxidized thioredoxin  (cytosol)
   Genes: 863767.5.peg.2220 or 863767.5.peg.2221

52. ribonucleoside-triphosphate reductase (ATP) (RNTR1), EC 1.17.4.2
   ATP + Reduced thioredoxin -> dATP + H2O + Oxidized thioredoxin  (cytosol)
   Genes: 863767.5.peg.286

53. ribonucleoside-triphosphate reductase (GTP) (RNTR2), EC 1.17.4.2
   GTP + Reduced thioredoxin -> dGTP + H2O + Oxidized thioredoxin  (cytosol)
   Genes: 863767.5.peg.286

54. Thymidine Kinase (ATP:Thymidine) (TMDK1), EC 2.7.1.145, 2.7.1.21
   ATP + Thymidine -> ADP + dTMP + H+  (cytosol)
   Genes: 863767.5.peg.2555

55. UMP Kinase (UMPK), EC 2.7.4.14, 2.7.4.22, 2.7.4.4
   ATP + UMP <-> ADP + UDP  (cytosol)
   Genes: 863767.5.peg.1369

56. ITPcytidine 5-phosphotransferase (CYTDK3)
   Cytidine + ITP(3-) -> CMP + H+ + IDP(3-)  (cytosol)
   Genes: 863767.5.peg.2004

57. Nucleoside-Diphosphate Kinase (ATP:IDP) (NDPK9), EC 2.7.4.6
   ATP + IDP(3-) <-> ADP + ITP(3-)  (cytosol)
   Genes: 863767.5.peg.1994

58. Deoxyadenosine Kinase (DADNK), EC 2.7.1.145, 2.7.1.74, 2.7.1.76
   ATP + 2-deoxyadenosine -> ADP + dAMP(2-) + H+  (cytosol)
   Genes: 863767.5.peg.1772 and 863767.5.peg.1772

59. 5-Nucleotidase (dAMP) (NTD6), EC 3.1.3.5, 3.1.3.89
   dAMP(2-) + H2O -> 2-deoxyadenosine + phosphate  (cytosol)
   Genes: 863767.5.peg.145

60. 5-Nucleotidase (dGMP) (NTD8), EC 3.1.3.5, 3.1.3.89
   dGMP + H2O -> Deoxyguanosine + phosphate  (cytosol)
   Genes: 863767.5.peg.145

61. ATP:Deoxyguanosine 5-Phosphotransferase (r0456)
   ATP + Deoxyguanosine -> ADP + dGMP + H+  (cytosol)
   Genes: 863767.5.peg.1772 and 863767.5.peg.1772